# Cardiolipin Biosynthesis CL(i-12:0/a-13:0/a-13:0/21:0) (SMP0350633)

Organism: Homo sapiens
Category: Metabolite Pathway / Metabolic

## Reactions among these elements
1. Dihydroxyacetone phosphate + NADH => Glycerol 3-phosphate + NAD; catalysed by Glycerol-3-phosphate dehydrogenase [NAD(+)], cytoplasmic (GPD1)
2. Isododecanoyl-CoA + Glycerol 3-phosphate => Coenzyme A + LysoPA(i-12:0/0:0); catalysed by Glycerol-3-phosphate acyltransferase (GPAM)
3. LysoPA(i-12:0/0:0) + Anteisotridecanoyl-CoA => PA(i-12:0/a-13:0) + Coenzyme A; catalysed by 1-Acyl-sn-glycerol-3-phosphate acyltransferase epsilon (AGPAT5)
4. Cytidine triphosphate + PA(i-12:0/a-13:0) => Pyrophosphate + CDP-DG(i-12:0/a-13:0); catalysed by Phosphatidate cytidylyltransferase 2 (CDS2)
5. CDP-DG(i-12:0/a-13:0) + Glycerol 3-phosphate => PGP(i-12:0/a-13:0) + Cytidine monophosphate; catalysed by CDP-diacylglycerol--glycerol-3-phosphate 3-phosphatidyltransferase, mitochondrial (PGS1)

## Proteins
Glycerol-3-phosphate dehydrogenase [NAD(+)], cytoplasmic (GPD1, P21695); 1-Acyl-sn-glycerol-3-phosphate acyltransferase epsilon (AGPAT5, Q9NUQ2); Phosphatidate cytidylyltransferase 2 (CDS2, O95674); CDP-diacylglycerol--glycerol-3-phosphate 3-phosphatidyltransferase, mitochondrial (PGS1, Q32NB8); Phosphatidylglycerophosphatase and protein-tyrosine phosphatase 1 (PTPMT1, Q8WUK0); Cardiolipin synthase (CRLS1, Q9UJA2); Glycerol-3-phosphate acyltransferase

## Genes in the diagram
GPAM

## Metabolites
Anteisotridecanoyl-CoA; CDP-DG(i-12:0/a-13:0); Coenzyme A; Cytidine monophosphate; Cytidine triphosphate; Dihydroxyacetone phosphate; Glycerol 3-phosphate; Hydrogen Ion; Isododecanoyl-CoA; LysoPA(i-12:0/0:0); NAD; NADH; PA(i-12:0/a-13:0); PG(16:0/16:0); PGP(i-12:0/a-13:0); Phosphate; Pyrophosphate; Water

## Description
Cardiolipin (CL) is an important component of the inner mitochondrial membrane where it constitutes about 20% of the total lipid composition. It is essential for the optimal function of numerous enzymes that are involved in mitochondrial energy metabolism (Wikipedia). Cardiolipin biosynthesis occurs mainly in the mitochondria, but there also exists an alternative synthesis route for CDP-diacylglycerol that takes place in the endoplasmic reticulum. This second route may supplement this pathway. All membrane-localized enzymes are coloured dark green in the image. First, dihydroxyacetone phosphate (or glycerone phosphate) from glycolysis is used by the cytosolic enzyme glycerol-3-phosphate dehydrogenase [NAD(+)] to synthesize sn-glycerol 3-phosphate. Second, the mitochondrial outer membrane enzyme glycerol-3-phosphate acyltransferase esterifies an acyl-group to the sn-1 position of sn-glycerol 3-phosphate to form 1-acyl-sn-glycerol 3-phosphate (lysophosphatidic acid or LPA). Third, the enzyme 1-acyl-sn-glycerol-3-phosphate acyltransferase converts LPA into phosphatidic acid (PA or 1,2-diacyl-sn-glycerol 3-phosphate) by esterifying an acyl-group to the sn-2 position of the glycerol backbone. PA is then transferred to the inner mitochondrial membrane to continue cardiolipin synthesis. Fourth, magnesium-dependent phosphatidate cytidylyltransferase catalyzes the conversion of PA into CDP-diacylglycerol. Fifth, CDP-diacylglycerol--glycerol-3-phosphate 3-phosphatidyltransferase synthesizes phosphatidylglycerophosphate (PGP). Sixth, phosphatidylglycerophosphatase and protein-tyrosine phosphatase dephosphorylates PGP to form phosphatidylglycerol (PG). Last, cardiolipin synthase catalyzes the synthesis of cardiolipin by transferring a phosphatidyl group from a second CDP-diacylglycerol to PG. It requires a divalent metal cation cofactor.

## References
PMID 16678169, PMID 21173190, PMID 22409430, PMID 16460752, PMID 24549054, PMID 7772607, PMID 14702039, PMID 17974005